G cgb00230 in Corynebacterium glutamicum ATCC 13032
Subsystem of cglutamicum_growth_product_cost (HamedRst/GEM-engine), a genome-scale metabolic model of Corynebacterium glutamicum ATCC 13032. It holds 68 reactions and 59 genes.

1. Acetate kinase, EC 2.7.2.15, 2.7.2.1
   ATP + Acetate <=> ADP + Acetyl phosphate  (cytosol)
   Genes: lcl_NC_006958_1_prot_WP_003853648_1_2634 or lcl_NC_006958_1_prot_WP_003862874_1_2627

2. Adenylate kinase, EC 2.7.4.3
   ATP + AMP <=> 2 ADP  (cytosol)
   Genes: lcl_NC_006958_1_prot_WP_003854403_1_537

3. Adentylate kinase (GTP), EC 2.7.4.4, 2.7.4.10
   GTP + AMP <=> GDP + ADP  (cytosol)
   Genes: lcl_NC_006958_1_prot_WP_003854403_1_537

4. Phosphoribosylaminoimidazolecarboxamide formyltransferase, EC 2.1.2.3
   10-Formyltetrahydrofolate + 5-Amino-1-(5-Phospho-D-ribosyl)imidazole-4-carboxamide <=> 5-Formamido-1-(5-phospho-D-ribosyl)imidazole-4-carboxamide + 5,6,7,8-Tetrahydrofolate  (cytosol)
   Genes: lcl_NC_006958_1_prot_WP_011013935_1_837

5. IMP cyclohydrolase, EC 2.1.2.3, 3.5.4.10
   H2O + IMP <=> 5-Formamido-1-(5-phospho-D-ribosyl)imidazole-4-carboxamide  (cytosol)
   Genes: lcl_NC_006958_1_prot_WP_011013935_1_837

6. AMP nucleosidase, EC 3.2.2.4
   H2O + AMP => Adenine + Alpha-D-Ribose 5-phosphate  (cytosol)
   Genes: lcl_NC_006958_1_prot_WP_011013386_1_96

7. Adenine phosphoribosyltransferase, EC 2.4.2.8, 2.4.2.7
   5-Phospho-alpha-D-ribose 1-diphosphate + Adenine => AMP + Diphosphate  (cytosol)
   Genes: lcl_NC_006958_1_prot_WP_011014514_1_1607

8. Phosphoribosylpyrophosphate synthetase, EC 2.7.6.1
   ATP + Alpha-D-Ribose 5-phosphate <=> 5-Phospho-alpha-D-ribose 1-diphosphate + AMP + H+  (cytosol)
   Genes: lcl_NC_006958_1_prot_WP_003860060_1_916

9. Glutamine phosphoribosyldiphosphate amidotransferase, EC 2.4.2.14
   5-Phospho-alpha-D-ribose 1-diphosphate + L-Glutamine + H2O => L-Glutamate + 5-Phospho-beta-D-ribosylamine + Diphosphate  (cytosol)
   Genes: lcl_NC_006958_1_prot_WP_011014877_1_1989 or lcl_NC_006958_1_prot_WP_011265975_1_2464

10. Phosphoribosylglycinamide synthase, EC 6.3.4.13
   ATP + Glycine + 5-Phospho-beta-D-ribosylamine <=> N1-(5-Phospho-D-ribosyl)glycinamide + H+ + ADP + Phosphate  (cytosol)
   Genes: lcl_NC_006958_1_prot_WP_003863105_1_2479

11. GAR transformylase-T, EC 2.1.2.-
   ATP + Formate + N1-(5-Phospho-D-ribosyl)glycinamide => N2-Formyl-N1-(5-phospho-D-ribosyl)glycinamide + Phosphate + H+ + ADP  (cytosol)
   Genes: lcl_NC_006958_1_prot_WP_003853648_1_2634

12. Phosphoribosylformylglycinamidine synthase, EC 6.3.5.3
   ATP + N2-Formyl-N1-(5-phospho-D-ribosyl)glycinamide + L-Glutamine + H2O => L-Glutamate + H+ + Phosphate + 2-(Formamido)-N1-(5-phospho-D-ribosyl)acetamidine + ADP  (cytosol)
   Genes: lcl_NC_006958_1_prot_WP_003863118_1_2469 and lcl_NC_006958_1_prot_WP_011015233_1_2468

13. Phosphoribosylaminoimidazole synthase, EC 6.3.3.1
   ATP + 2-(Formamido)-N1-(5-phospho-D-ribosyl)acetamidine => 5-amino-1-(5-phospho-D-ribosyl)imidazole + 2 H+ + ADP + Phosphate  (cytosol)
   Genes: lcl_NC_006958_1_prot_WP_003863129_1_2463

14. Phosphoribosylaminoimidazole carboxylase, EC 4.1.1.21
   5-amino-1-(5-phospho-D-ribosyl)imidazole + CO2 <=> 5-amino-1-(5-phospho-D-ribosyl)imidazole-4-carboxylate + H+  (cytosol)
   Genes: lcl_NC_006958_1_prot_WP_003858249_1_691 or (lcl_NC_006958_1_prot_WP_003858249_1_691 and lcl_NC_006958_1_prot_WP_011265608_1_688) or (lcl_NC_006958_1_prot_WP_003863574_1_721 and lcl_NC_006958_1_prot_WP_011265608_1_688)

15. Phosphoribosylaminoimidazolesuccinocarboxamide synthase, EC 6.3.2.6
   ATP + 5-amino-1-(5-phospho-D-ribosyl)imidazole-4-carboxylate + L-Aspartate => (S)-2-[5-Amino-1-(5-phospho-D-ribosyl)imidazole-4-carboxamido]succinate + H+ + ADP + Phosphate  (cytosol)
   Genes: lcl_NC_006958_1_prot_WP_003863110_1_2476

16. Phosphoribosylformylglycinamidine synthase, EC 6.3.5.3
   ATP + N2-Formyl-N1-(5-phospho-D-ribosyl)glycinamide + L-Glutamine + H2O => ADP + 2-(Formamido)-N1-(5-phospho-D-ribosyl)acetamidine + L-Glutamate + 2 H+ + Phosphate  (cytosol)
   Genes: lcl_NC_006958_1_prot_WP_003854010_1_2470

17. Hypoxanthine phosphoribosyltransferase (Hypoxanthine), EC 2.4.2.8
   5-Phospho-alpha-D-ribose 1-diphosphate + Hypoxanthine => Diphosphate + IMP  (cytosol)
   Genes: lcl_NC_006958_1_prot_WP_003856205_1_1427 or lcl_NC_006958_1_prot_WP_006285928_1_2572

18. Adenylosuccinate synthase, EC 6.3.4.4
   GTP + L-Aspartate + IMP => Phosphate + GDP + 2 H+ + N6-(1,2-Dicarboxyethyl)-AMP  (cytosol)
   Genes: lcl_NC_006958_1_prot_WP_011015361_1_2640

19. IMP dehydrogenase, EC 1.1.1.205
   IMP + H2O + NAD+ => NADH + H+ + Xanthosine 5'-phosphate  (cytosol)
   Genes: lcl_NC_006958_1_prot_WP_011013757_1_584 and lcl_NC_006958_1_prot_WP_011013758_1_585 and lcl_NC_006958_1_prot_WP_011015302_1_2554

20. GMP synthase, EC 6.3.5.2
   ATP + Xanthosine 5'-phosphate + L-Glutamine + H2O => L-Glutamate + GMP + AMP + 2 H+ + Diphosphate  (cytosol)
   Genes: lcl_NC_006958_1_prot_WP_011013761_1_588

21. Guanylate kinase (GMP:ATP), EC 2.7.4.8
   GMP + ATP <=> GDP + ADP  (cytosol)
   Genes: lcl_NC_006958_1_prot_WP_003855988_1_1561

22. Cytidine hydrolase, EC 3.2.2.3, 3.2.2.8
   H2O + Cytidine => Cytosine + D-Ribose  (cytosol)
   Genes: lcl_NC_006958_1_prot_WP_011014308_1_1324 or lcl_NC_006958_1_prot_WP_011014797_1_1875

23. GTP diphosphokinase, EC 2.7.6.5
   ATP + GTP => H+ + AMP + Guanosine 3'-diphosphate 5'-triphosphate  (cytosol)
   Genes: lcl_NC_006958_1_prot_1142 or lcl_NC_006958_1_prot_WP_011265777_1_1606

24. GTP diphosphohydrolase, EC 3.6.1.5
   GTP + 2 H2O => 2 H+ + GMP + 2 Phosphate  (cytosol)
   Genes: lcl_NC_006958_1_prot_WP_011265777_1_1606

25. Inosine hydrolase, EC 3.2.2.1, 3.2.2.2, 3.2.2.8
   H2O + Inosine => Hypoxanthine + D-Ribose  (cytosol)
   Genes: lcl_NC_006958_1_prot_WP_011015421_1_2707

26. Nucleoside-diphosphate kinase (ATP:GDP), EC 2.7.4.6
   GDP + ATP <=> GTP + ADP  (cytosol)
   Genes: lcl_NC_006958_1_prot_WP_003859294_1_2253

27. Nucleoside-diphosphate kinase (ATP:UDP), EC 2.7.4.6
   ATP + UDP <=> UTP + ADP  (cytosol)
   Genes: lcl_NC_006958_1_prot_WP_003859294_1_2253

28. Nucleoside triphosphate pyrophosphorylase (utp), EC 3.6.1.8, 3.6.1.9
   H2O + UTP => H+ + Diphosphate + UMP  (cytosol)
   Genes: lcl_NC_006958_1_prot_WP_011014016_1_943

29. Nucleoside-diphosphate kinase (ATP:CDP), EC 2.7.4.6
   ATP + CDP <=> ADP + CTP  (cytosol)
   Genes: lcl_NC_006958_1_prot_WP_003859294_1_2253

30. Nucleoside triphosphate pyrophosphorylase (ctp), EC 3.6.1.65, 3.6.1.8, 3.6.1.9
   H2O + CTP => H+ + CMP + Diphosphate  (cytosol)
   Genes: lcl_NC_006958_1_prot_WP_011014016_1_943

31. Nucleoside-diphosphate kinase (ATP:dTDP), EC 2.7.4.6
   DTDP + ATP <=> DTTP + ADP  (cytosol)
   Genes: lcl_NC_006958_1_prot_WP_003859294_1_2253

32. Nucleoside triphosphate pyrophosphorylase (dttp), EC 3.6.1.9, 3.6.1.19
   H2O + DTTP => H+ + Diphosphate + DTMP  (cytosol)
   Genes: lcl_NC_006958_1_prot_WP_011014016_1_943

33. Nicotinate D-ribonucleotide synthase (ATP), EC 2.7.1.173
   ATP + Nicotinate D-ribonucleoside => Nicotinate D-ribonucleotide + H+ + ADP  (cytosol)
   Genes: lcl_NC_006958_1_prot_WP_011013325_1_23

34. Nicotinamide ribonucleotide phosphohydrolase, EC 3.1.3.5, 3.1.3.-
   H2O + NMN => N Ribosylnicotinamide + Phosphate  (cytosol)
   Genes: lcl_NC_006958_1_prot_WP_011013325_1_23

35. 5'-nucleotidase (UMP), EC 3.1.3.5
   UMP + H2O => Uridine + Phosphate  (periplasm)
   Genes: lcl_NC_006958_1_prot_WP_011013569_1_324

36. Nucleoside triphosphate pyrophosphorylase (xtp), EC 3.6.1.66, 3.6.1.-
   XTP + H2O => Diphosphate + H+ + Xanthosine 5'-phosphate  (cytosol)
   Genes: lcl_NC_006958_1_prot_WP_011015172_1_2380

37. Nucleoside triphosphate pyrophosphorylase (gtp), EC 3.6.1.8, 3.6.1.9, 3.6.1.-
   GTP + H2O => GMP + Diphosphate + H+  (cytosol)
   Genes: lcl_NC_006958_1_prot_WP_011014016_1_943

38. Nucleoside triphosphate pyrophosphorylase (atp), EC 3.6.1.8, 3.6.1.9
   ATP + H2O => AMP + Diphosphate + H+  (cytosol)
   Genes: lcl_NC_006958_1_prot_WP_011014016_1_943

39. Nucleoside triphosphate tripolyhydrolase
   GTP + H2O => Inorganic triphosphate + Guanosine  (cytosol)
   Genes: lcl_NC_006958_1_prot_WP_011015002_1_2157

40. Adenylate kinase (Inorganic triphosphate), EC 2.7.4.3
   Inorganic triphosphate + AMP <=> ADP + Diphosphate  (cytosol)
   Genes: lcl_NC_006958_1_prot_WP_003854403_1_537

41. Inorganic triphosphatase, EC 3.6.1.25
   Inorganic triphosphate + H2O => Phosphate + H+ + Diphosphate  (cytosol)
   Genes: lcl_NC_006958_1_prot_WP_004568167_1_950

42. Phosphoglucomutase, EC 5.4.2.5, 5.4.2.8, 5.4.2.2
   D-Glucose 1-phosphate <=> D-Glucose 6-phosphate  (cytosol)
   Genes: lcl_NC_006958_1_prot_WP_011014410_1_1465 or lcl_NC_006958_1_prot_WP_011015199_1_2420

43. Inorganic diphosphatase, EC 3.6.1.1
   H2O + Diphosphate => H+ + 2 Phosphate  (cytosol)
   Genes: lcl_NC_006958_1_prot_WP_004568167_1_950 or lcl_NC_006958_1_prot_WP_011014016_1_943 or lcl_NC_006958_1_prot_WP_011015320_1_2575

44. Pyruvate kinase, EC 2.7.1.40
   Phosphoenolpyruvate + ADP + H+ => ATP + Pyruvate  (cytosol)
   Genes: lcl_NC_006958_1_prot_WP_011014873_1_1981 or lcl_NC_006958_1_prot_WP_011015482_1_2779

45. Ribonucleoside-diphosphate reductase (ADP) (glutaredoxin)
   Glutaredoxin (reduced) + ADP => DADP + H2O + Glutaredoxin (oxidized)  (cytosol)
   Genes: lcl_NC_006958_1_prot_WP_042383447_1_2409 or (lcl_NC_006958_1_prot_WP_011015189_1_2404 and lcl_NC_006958_1_prot_WP_042383447_1_2409)

46. Nucleoside-diphosphate kinase (ATP:dADP), EC 2.7.4.6
   ATP + DADP <=> DATP + ADP  (cytosol)
   Genes: lcl_NC_006958_1_prot_WP_003859294_1_2253

47. Nucleoside triphosphate pyrophosphorylase (datp), EC 3.6.1.9, 3.6.1.19
   DATP + H2O => DAMP + Diphosphate + H+  (cytosol)
   Genes: lcl_NC_006958_1_prot_WP_011014016_1_943

48. Ribonucleoside-diphosphate reductase (GDP), EC 1.17.4.1
   GDP + Reduced thioredoxin => Oxidized thioredoxin + DGDP + H2O  (cytosol)
   Genes: lcl_NC_006958_1_prot_WP_003861174_1_2844 or (lcl_NC_006958_1_prot_WP_011015189_1_2404 and lcl_NC_006958_1_prot_WP_042383447_1_2409)

49. Deoxyguanylate kinase (dGMP:ATP), EC 2.7.4.8, 2.7.4.13, 2.7.4.12
   DGMP + ATP <=> ADP + DGDP  (cytosol)
   Genes: lcl_NC_006958_1_prot_WP_003855988_1_1561

50. Nucleoside-diphosphate kinase (ATP:dGDP), EC 2.7.4.6
   ATP + DGDP <=> DGTP + ADP  (cytosol)
   Genes: lcl_NC_006958_1_prot_WP_003859294_1_2253

51. Nucleoside triphosphate pyrophosphorylase (dgtp), EC 3.6.1.9, 3.6.1.-, 3.6.1.19
   DGTP + H2O => DGMP + H+ + Diphosphate  (cytosol)
   Genes: lcl_NC_006958_1_prot_WP_011014016_1_943

52. Nucleoside triphosphate tripolyhydrolase, EC 3.1.5.1
   DGTP + H2O => Inorganic triphosphate + Deoxyguanosine  (cytosol)
   Genes: lcl_NC_006958_1_prot_WP_011015002_1_2157

53. Ribonucleoside-diphosphate reductase (GDP) (glutaredoxin)
   GDP + Glutaredoxin (reduced) => H2O + Glutaredoxin (oxidized) + DGDP  (cytosol)
   Genes: lcl_NC_006958_1_prot_WP_042383447_1_2409 or (lcl_NC_006958_1_prot_WP_011015189_1_2404 and lcl_NC_006958_1_prot_WP_042383447_1_2409)

54. Ribonucleoside-diphosphate reductase (CDP), EC 1.17.4.1
   CDP + Reduced thioredoxin => DCDP + Oxidized thioredoxin + H2O  (cytosol)
   Genes: lcl_NC_006958_1_prot_WP_003861174_1_2844 or lcl_NC_006958_1_prot_WP_042383447_1_2409 or (lcl_NC_006958_1_prot_WP_011015189_1_2404 and lcl_NC_006958_1_prot_WP_042383447_1_2409)

55. Nucleoside-diphosphate kinase (ATP:dCDP), EC 2.7.4.6
   DCDP + ATP <=> DCTP + ADP  (cytosol)
   Genes: lcl_NC_006958_1_prot_WP_003859294_1_2253

56. Nucleoside triphosphate pyrophosphorylase (dctp), EC 3.6.1.65, 3.6.1.9, 3.6.1.12
   DCTP + H2O => H+ + Diphosphate + DCMP  (cytosol)
   Genes: lcl_NC_006958_1_prot_WP_011014016_1_943

57. Ribonucleoside-diphosphate reductase (CDP) (glutaredoxin)
   Glutaredoxin (reduced) + CDP => DCDP + H2O + Glutaredoxin (oxidized)  (cytosol)
   Genes: lcl_NC_006958_1_prot_WP_042383447_1_2409 or (lcl_NC_006958_1_prot_WP_011015189_1_2404 and lcl_NC_006958_1_prot_WP_042383447_1_2409)

58. Ribonucleoside-diphosphate reductase (UDP) (glutaredoxin)
   Glutaredoxin (reduced) + UDP => H2O + Glutaredoxin (oxidized) + DUDP  (cytosol)
   Genes: lcl_NC_006958_1_prot_WP_042383447_1_2409 or (lcl_NC_006958_1_prot_WP_011015189_1_2404 and lcl_NC_006958_1_prot_WP_042383447_1_2409)

59. Nucleoside-diphosphate kinase (ATP:dUDP), EC 2.7.4.6
   ATP + DUDP <=> ADP + DUTP  (cytosol)
   Genes: lcl_NC_006958_1_prot_WP_003859294_1_2253

60. DUTP diphosphatase, EC 3.6.1.23, 3.6.1.9, 3.6.1.-
   DUTP + H2O => DUMP + H+ + Diphosphate  (cytosol)
   Genes: lcl_NC_006958_1_prot_WP_011014016_1_943 or lcl_NC_006958_1_prot_WP_011014744_1_1804

61. Sulfate adenylyltransferase, EC 2.7.7.4
   Sulfate + ATP + H+ => Diphosphate + Adenosine 5'-phosphosulfate  (cytosol)
   Genes: lcl_NC_006958_1_prot_WP_003862775_1_2685 or (lcl_NC_006958_1_prot_WP_003862775_1_2685 and lcl_NC_006958_1_prot_WP_011015403_1_2686)

62. Adenylyl-sulfate kinase, EC 2.7.1.25
   ATP + Adenosine 5'-phosphosulfate => H+ + 3'-Phosphoadenylyl sulfate + ADP  (cytosol)
   Genes: lcl_NC_006958_1_prot_WP_011013584_1_339 or (lcl_NC_006958_1_prot_WP_003862775_1_2685 and lcl_NC_006958_1_prot_WP_011015403_1_2686)

63. Sulfate adenyltransferase, EC 2.7.7.4
   ATP + Sulfate + GTP + H2O => Phosphate + GDP + Diphosphate + Adenosine 5'-phosphosulfate  (cytosol)
   Genes: lcl_NC_006958_1_prot_WP_003862775_1_2685 or lcl_NC_006958_1_prot_WP_011013696_1_484 or lcl_NC_006958_1_prot_WP_011013982_1_902 or (lcl_NC_006958_1_prot_WP_003862775_1_2685 and lcl_NC_006958_1_prot_WP_011015403_1_2686)

64. Urease, EC 3.5.1.5
   H2O + 2 H+ + Urea => 2 Ammonium + CO2  (cytosol)
   Genes: lcl_NC_006958_1_prot_WP_003857708_1_85 or lcl_NC_006958_1_prot_WP_011013378_1_87 or (lcl_NC_006958_1_prot_WP_011013377_1_86 and lcl_NC_006958_1_prot_WP_011013378_1_87) or (lcl_NC_006958_1_prot_WP_003857708_1_85 and lcl_NC_006958_1_prot_WP_011013377_1_86 and lcl_NC_006958_1_prot_WP_011013378_1_87) or (lcl_NC_006958_1_prot_WP_003857703_1_90 and lcl_NC_006958_1_prot_WP_003857708_1_85 and lcl_NC_006958_1_prot_WP_011013378_1_87 and lcl_NC_006958_1_prot_WP_011013379_1_88 and lcl_NC_006958_1_prot_WP_011013380_1_89 and lcl_NC_006958_1_prot_WP_011013381_1_91)

65. Uridine hydrolase, EC 3.2.2.3
   H2O + Uridine => Uracil + D-Ribose  (cytosol)
   Genes: lcl_NC_006958_1_prot_WP_011014308_1_1324 or lcl_NC_006958_1_prot_WP_011014797_1_1875

66. Adentylate kinase (ITP)
   ITP + AMP <=> ADP + IDP  (cytosol)
   Genes: lcl_NC_006958_1_prot_WP_003854403_1_537

67. Nucleoside diphosphate kinase  ATPIDP, EC 2.7.4.6
   ATP + IDP => ITP + ADP  (cytosol)
   Genes: lcl_NC_006958_1_prot_WP_003859294_1_2253

68. Nucleoside triphosphate pyrophosphorylase (itp), EC 3.6.1.8, 3.6.1.9, 3.6.1.-
   H2O + ITP => Diphosphate + H+ + IMP  (cytosol)
   Genes: lcl_NC_006958_1_prot_WP_011015172_1_2380